Phenylalanine metabolism in Shigella dysenteriae Sd197
Subsystem of Shigella dysenteriae Sd197_GCF_000012005.1.seed (wupeng1998/PEAR), a genome-scale metabolic model of Shigella dysenteriae Sd197. It holds 4 reactions and 9 genes.
The model file names no subsystems; reactions are grouped by the subsystem or pathway that their identifiers have in BiGG, VMH, KEGG or MetaCyc, so a group may be only a fragment of its pathway.

1. 2-phenylacetamide amidohydrolase, EC 3.5.1.4
   H2O + H+ + 2-Phenylacetamide <-> NH3 + PACT  (cytosol)
   Genes: WP_001118024.1

2. acetaldehyde:NAD+ oxidoreductase (CoA-acetylating), EC 1.2.1.10
   NAD + CoA + Acetaldehyde <-> NADH + Acetyl-CoA + H+  (cytosol)
   Genes: adhE [WP_000301651.1] or adhE [WP_000301651.1] or WP_005016196.1

3. (S)-3-hydroxyacyl-CoA:NAD+ oxidoreductase, EC 1.1.1.157, 1.1.1.35
   NAD + 4 H+ + (3S)-3-Hydroxyadipyl-CoA <-> NADH + 3-Oxoadipyl-CoA  (cytosol)
   Genes: WP_000425011.1 or WP_000966022.1

4. L-Phenylalanine:2-oxoglutarate aminotransferase, EC 2.6.1.1, 2.6.1.5, 2.6.1.57
   2-Oxoglutarate + L-Phenylalanine <-> L-Glutamate + Phenylpyruvate  (cytosol)
   Genes: WP_000486959.1 or WP_001138449.1 or aspC [WP_000462687.1] or WP_000108929.1

Genes: WP_001118024.1, adhE, WP_005016196.1, WP_000425011.1, WP_000966022.1, WP_000486959.1, WP_001138449.1, aspC, WP_000108929.1